Path2Models BMID000000141789: Purine metabolism
Organism: Helicobacter pylori (strain HPAG1)
68 reactions and 81 genes.
The model assigns no subsystems; reactions are grouped by the KEGG pathway of their KEGG reaction, so a group may be only a fragment of its pathway. Arrows are two-way because the pipeline did not curate directions.

1. ATP:D-ribose-5-phosphate diphosphotransferase (MNXR55861_i), EC 2.7.6.1
   H(+) + AMP + 5-phosphoribosyl diphosphate ⇌ ATP + D-ribose 5-phosphate  (intracellular)
   Genes: HPAG1_0726 or MetaCyc_GH1F_736_MONOMER
   KEGG R01049

2. D-Ribose 1,5-phosphomutase (MNXR55844_i), EC 5.4.2.2, 5.4.2.7
   alpha-D-ribose 1-phosphate(2-) ⇌ D-ribose 5-phosphate  (intracellular)
   Genes: HPAG1_1118 or HPAG1_1219 or MetaCyc_GH1F_1145_MONOMER
   KEGG R01057

3. 5-Phospho-D-ribosylamine:glycine ligase (ADP-forming) (MNXR4421_i), EC 6.3.4.13
   H(+) + N(1)-(5-phospho-D-ribosyl)glycinamide(1-) + ADP + phosphate ⇌ glycine + ATP + 5-phosphonato-D-ribosylaminium(1-)  (intracellular)
   Genes: HPAG1_1158 or MetaCyc_GH1F_1193_MONOMER
   KEGG R04144

4. 1-(5'-Phosphoribosyl)-5-amino-4-(N-succinocarboxamide)-imidazole AMP-lyase (MNXR515_i), EC 4.3.2.2
   (2S)-2-[5-amino-1-(5-O-phosphonato-beta-D-ribosyl)imidazole-4-carboxamido]succinate ⇌ 5-amino-1-(5-phospho-D-ribosyl)imidazole-4-carboxamide(2-) + fumarate(2-)  (intracellular)
   Genes: HPAG1_1051 or MetaCyc_GH1F_1077_MONOMER
   KEGG R04559

5. 1-(5'-Phosphoribosyl)-5-amino-4-imidazolecarboxamide:pyrophosphate phosphoribosyltransferase (MNXR54985_i), EC 2.4.2.7
   5-phosphoribosyl diphosphate + 5-amino-4-imidazolecarboxyamide ⇌ diphosphate(3-) + 5-amino-1-(5-phospho-D-ribosyl)imidazole-4-carboxamide(2-)  (intracellular)
   Genes: HPAG1_0551
   KEGG R04378

6. ATP:polynucleotide adenylyltransferase (MNXR59150_i), EC 2.7.7.19, 2.7.7.48, 2.7.7.6
   ATP + A 3'-phosphopolynucleotide ⇌ diphosphate(3-) + A 3'-phosphopolynucleotide  (intracellular)
   Genes: HPAG1_0761 or HPAG1_1137 or HPAG1_1238
   KEGG R00435

7. polyribonucleotide:phosphate adenylyltransferase (MNXR59152_i), EC 2.7.7.8
   A 3'-phosphopolynucleotide + phosphate ⇌ A 3'-phosphopolynucleotide + ADP  (intracellular)
   Genes: HPAG1_1154
   KEGG R00437

8. polyribonucleotide:phosphate guanylyltransferase (MNXR59154_i), EC 2.7.7.8
   A 3'-phosphopolynucleotide + phosphate ⇌ GDP(2-) + A 3'-phosphopolynucleotide  (intracellular)
   Genes: HPAG1_1154
   KEGG R00439

9. GTP:RNA guanylyltransferase (DNA-directed) (MNXR59156_i), EC 2.7.7.48, 2.7.7.6
   A 3'-phosphopolynucleotide + GTP ⇌ diphosphate(3-) + A 3'-phosphopolynucleotide  (intracellular)
   Genes: HPAG1_0761 or HPAG1_1137 or HPAG1_1238
   KEGG R00441

10. Deoxyadenosine 5'-triphosphate:DNA deoxynucleotidyltransferase (DNA-directed) (MNXR14582_i), EC 2.7.7.7
   diphosphate(3-) + DNA ⇌ dATP + DNA  (intracellular)
   Genes: HPAG1_0425 or HPAG1_0476 or HPAG1_0702 or HPAG1_1173 or HPAG1_1190 or HPAG1_1445 or HPAG1_1455 or HPAG1_1481
   KEGG R00375

11. ATP:dADP phosphotransferase (MNXR55765_i), EC 2.7.4.6
   ATP + dADP ⇌ dATP + ADP  (intracellular)
   Genes: HPAG1_0192 or MetaCyc_GH1F_199_MONOMER
   KEGG R01137

12. dATP:pyruvate 2-O-phosphotransferase (MNXR59224_i), EC 2.7.1.40
   pyruvate + dATP ⇌ H(+) + dADP + phosphoenolpyruvate  (intracellular)
   Genes: HPAG1_0192
   KEGG R01138

13. 2'-Deoxyadenosine 5'-diphosphate:oxidized-thioredoxin 2'-oxidoreductase (MNXR55886_i), EC 1.17.4.1
   thioredoxin + ADP ⇌ thioredoxin disulfide + H2O + dADP  (intracellular)
   Genes: HPAG1_0662 or HPAG1_1029 or MetaCyc_GH1F_672_MONOMER or MetaCyc_GH1F_1053_MONOMER
   KEGG R02017

14. ATP:dAMP phosphotransferase (MNXR55198_i), EC 2.7.4.11, 2.7.4.3
   dADP + ADP ⇌ ATP + dAMP  (intracellular)
   Genes: HPAG1_0599
   KEGG R01547

15. 2'-Deoxyadenosine 5'-monophosphate phosphohydrolase (MNXR3879_i), EC 3.1.3.5
   H2O + dAMP ⇌ 2'-deoxyadenosine + phosphate  (intracellular)
   Genes: HPAG1_0911
   KEGG R02088

16. Deoxyadenosine:orthophosphate ribosyltransferase (MNXR4523_i), EC 2.4.2.1, 2.4.2.4
   adenine + 2-deoxy-alpha-D-ribose 1-phosphate(2-) ⇌ 2'-deoxyadenosine + phosphate  (intracellular)
   Genes: HPAG1_1117 or MetaCyc_GH1F_1423_MONOMER
   KEGG R02557

17. ATP:deoxyadenosine 5'-phosphotransferase (MNXR1405_i), EC 2.7.1.74, 2.7.1.76
   H(+) + dAMP + ADP ⇌ ATP + 2'-deoxyadenosine  (intracellular)
   Genes: HPAG1_0911
   KEGG R02089

18. Deoxyadenosine aminohydrolase (MNXR1403_i), EC 3.5.4.17, 3.5.4.4
   H(+) + H2O + 2'-deoxyadenosine ⇌ NH4(+) + 2'-deoxyinosine  (intracellular)
   KEGG R02556

19. Deoxyinosine:orthophosphate ribosyltransferase (MNXR4527_i), EC 2.4.2.1, 2.4.2.4
   hypoxanthine + 2-deoxy-alpha-D-ribose 1-phosphate(2-) ⇌ phosphate + 2'-deoxyinosine  (intracellular)
   Genes: HPAG1_1117 or MetaCyc_GH1F_1144_MONOMER
   KEGG R02748

20. inosine-5'-phosphate:NADP+ oxidoreductase (aminating) (MNXR2787_i), EC 1.6.6.8, 1.7.1.7
   2 H(+) + GMP(3-) + NADPH ⇌ IMP(2-) + NH4(+) + NADP(+)  (intracellular)
   Genes: HPAG1_0838 or MetaCyc_GH1F_850_MONOMER
   KEGG R01134

21. IMP:L-aspartate ligase (GDP-forming) (MNXR54990_i), EC 6.3.4.4
   H(+) + IMP(2-) + L-aspartate(1-) + GTP ⇌ 2 H(+) + GDP(2-) + N(6)-(1,2-dicarboxylatoethyl)-AMP(4-) + phosphate  (intracellular)
   Genes: HPAG1_0257 or MetaCyc_GH1F_266_MONOMER
   KEGG R01135

22. N6-(1,2-dicarboxyethyl)AMP AMP-lyase (fumarate-forming) (MNXR514_i), EC 4.3.2.2
   AMP + fumarate(2-) ⇌ N(6)-(1,2-dicarboxylatoethyl)-AMP(4-)  (intracellular)
   Genes: HPAG1_1051 or MetaCyc_GH1F_1077_MONOMER
   KEGG R01083

23. 2'-Deoxyguanosine 5'-diphosphate:oxidized-thioredoxin 2'-oxidoreductase (MNXR55888_i), EC 1.17.4.1
   thioredoxin + GDP(2-) ⇌ thioredoxin disulfide + H2O + dGDP  (intracellular)
   Genes: HPAG1_0662 or HPAG1_1029
   KEGG R02019

24. ATP:dGMP phosphotransferase (MNXR55214_i), EC 2.7.4.12, 2.7.4.8
   dGDP + ADP ⇌ ATP + dGMP(2-)  (intracellular)
   Genes: HPAG1_0324
   KEGG R02090

25. 2'-Deoxyguanosine 5'-monophosphate phosphohydrolase (MNXR3881_i), EC 3.1.3.2, 3.1.3.31, 3.1.3.5, 3.1.3.6, 3.6.1.11
   H2O + dGMP(2-) ⇌ 2'-deoxyguanosine + phosphate  (intracellular)
   Genes: HPAG1_0911
   KEGG R01968

26. Deoxyguanosine:orthophosphate ribosyltransferase (MNXR4525_i), EC 2.4.2.1, 2.4.2.4
   guanine + 2-deoxy-alpha-D-ribose 1-phosphate(2-) ⇌ 2'-deoxyguanosine + phosphate  (intracellular)
   Genes: HPAG1_1117 or MetaCyc_GH1F_1144_MONOMER
   KEGG R01969

27. ATP:deoxyguanosine 5'-phosphotransferase (MNXR1527_i), EC 2.7.1.113, 2.7.1.74
   H(+) + dGMP(2-) + ADP ⇌ ATP + 2'-deoxyguanosine  (intracellular)
   Genes: HPAG1_0911
   KEGG R01967

28. ATP:dGDP phosphotransferase (MNXR55762_i), EC 2.7.4.6
   H(+) + ATP + dGDP ⇌ dGTP(3-) + ADP  (intracellular)
   Genes: HPAG1_0192 or MetaCyc_GH1F_199_MONOMER
   KEGG R01857

29. Deoxyguanosine 5'-triphosphate:DNA deoxynucleotidyltransferase (DNA-directed) (MNXR14583_i), EC 2.7.7.7
   diphosphate(3-) + DNA ⇌ dGTP(3-) + DNA  (intracellular)
   Genes: HPAG1_0425 or HPAG1_0476 or HPAG1_0702 or HPAG1_1173 or HPAG1_1190 or HPAG1_1445 or HPAG1_1455 or HPAG1_1481
   KEGG R00376

30. dGTP:pyruvate 2-O-phosphotransferase (MNXR59293_i), EC 2.7.1.40
   pyruvate + dGTP(3-) ⇌ H(+) + dGDP + phosphoenolpyruvate  (intracellular)
   Genes: HPAG1_0192
   KEGG R01858

31. ATP:pyruvate 2-O-phosphotransferase (MNXR4545_i), EC 2.7.1.40
   pyruvate + ATP ⇌ H(+) + ADP + phosphoenolpyruvate  (intracellular)
   Genes: HPAG1_0192 or HPAG1_0120
   KEGG R00200

32. GTP:pyruvate 2-O-phosphotransferase (MNXR59149_i), EC 2.7.1.40
   H(+) + pyruvate + GTP ⇌ H(+) + GDP(2-) + phosphoenolpyruvate  (intracellular)
   Genes: HPAG1_0192
   KEGG R00430

33. ATP:GMP phosphotransferase (MNXR55568_i), EC 2.7.4.8
   H(+) + GMP(3-) + ATP ⇌ GDP(2-) + ADP  (intracellular)
   Genes: HPAG1_0324 or MetaCyc_GH1F_333_MONOMER
   KEGG R00332

34. guanosine-3',5'-bis(diphosphate) 3'-diphosphohydrolase (MNXR55843_i), EC 3.1.7.2
   H(+) + guanosine 3',5'-bis(diphosphate) + H2O ⇌ diphosphate(3-) + GDP(2-)  (intracellular)
   Genes: HPAG1_0760 or MetaCyc_GH1F_771_MONOMER
   KEGG R00336

35. ATP:GDP phosphotransferase (MNXR55757_i), EC 2.7.4.6, 2.7.4.8
   H(+) + GTP + ADP ⇌ ATP + GDP(2-)  (intracellular)
   Genes: HPAG1_0192
   KEGG R00330

36. GTP phosphohydrolase (MNXR55786_i), EC 3.6.1.15, 3.6.1.3, 3.6.1.5, 3.6.5.-, 3.6.5.1, 3.6.5.2, 3.6.5.3, 3.6.5.4, 3.6.5.5, 3.6.5.6, 3.6.5.n1
   H(+) + H2O + GTP ⇌ H(+) + GDP(2-) + phosphate  (intracellular)
   Genes: MetaCyc_GH1F_423_MONOMER or MetaCyc_GH1F_759_MONOMER or MetaCyc_GH1F_1118_MONOMER or MetaCyc_GH1F_314_MONOMER or MetaCyc_GH1F_360_MONOMER or MetaCyc_GH1F_410_MONOMER or MetaCyc_GH1F_469_MONOMER or MetaCyc_GH1F_1162_MONOMER or MetaCyc_GH1F_1174_MONOMER or MetaCyc_GH1F_1175_MONOMER or MetaCyc_GH1F_1277_MONOMER
   KEGG R00335

37. AMP:diphosphate phospho-D-ribosyltransferase (MNXR54984_i), EC 2.4.2.7, 2.4.2.8
   adenine + 5-phosphoribosyl diphosphate ⇌ diphosphate(3-) + AMP  (intracellular)
   Genes: HPAG1_0551 or MetaCyc_GH1F_561_MONOMER
   KEGG R00190

38. Xanthosine-5'-phosphate:ammonia ligase (AMP-forming) (MNXR2788_i), EC 6.3.4.1, 6.3.5.2
   2 H(+) + diphosphate(3-) + GMP(3-) + AMP ⇌ NH4(+) + 5'-xanthylate(2-) + ATP  (intracellular)
   Genes: HPAG1_0983 or MetaCyc_GH1F_1006_MONOMER
   KEGG R01230

39. Urea amidohydrolase (MNXR5297_i), EC 3.5.1.5
   2 H(+) + urea + H2O ⇌ CO(2) + 2 NH4(+)  (intracellular)
   Genes: HPAG1_0073 or HPAG1_0074 or MetaCyc_GH1F_77_MONOMER or MetaCyc_GH1F_73_MONOMER or MetaCyc_GH1F_75_MONOMER or MetaCyc_GH1F_78_MONOMER or MetaCyc_GH1F_79_MONOMER
   KEGG R00131

40. Adenosine aminohydrolase (MNXR466_i), EC 3.5.4.4
   H(+) + H2O + adenosine ⇌ NH4(+) + inosine  (intracellular)
   KEGG R01560

41. Inosine 5'-monophosphate phosphohydrolase (MNXR3873_i), EC 3.1.3.1, 3.1.3.31, 3.1.3.5
   inosine + phosphate ⇌ IMP(2-) + H2O  (intracellular)
   Genes: HPAG1_0911
   KEGG R01126

42. IMP:NAD+ oxidoreductase (MNXR3100_i), EC 1.1.1.205
   H(+) + NADH(2-) + 5'-xanthylate(2-) ⇌ IMP(2-) + H2O + NAD(+)  (intracellular)
   Genes: HPAG1_0815 or HPAG1_1423 or MetaCyc_GH1F_826_MONOMER or MetaCyc_GH1F_1461_MONOMER
   KEGG R01130

43. IMP:diphosphate phospho-D-ribosyltransferase (MNXR55640_i), EC 2.4.2.8
   hypoxanthine + 5-phosphoribosyl diphosphate ⇌ diphosphate(3-) + IMP(2-)  (intracellular)
   KEGG R01132

44. Xanthosine-5'-phosphate:L-glutamine amido-ligase (AMP-forming) (MNXR32727_i), EC 6.3.4.1, 6.3.5.2
   H2O + 5'-xanthylate(2-) + ATP + L-glutamine zwitterion ⇌ 2 H(+) + diphosphate(3-) + GMP(3-) + AMP + L-glutamate  (intracellular)
   Genes: HPAG1_0983 or MetaCyc_GH1F_1006_MONOMER
   KEGG R01231

45. Guanosine 5'-monophosphate phosphohydrolase (MNXR3882_i), EC 3.1.3.1, 3.1.3.2, 3.1.3.25, 3.1.3.31, 3.1.3.5, 3.1.3.6, 3.6.1.11
   guanosine + phosphate ⇌ GMP(3-) + H2O  (intracellular)
   Genes: HPAG1_0911
   KEGG R01227

46. P1,P4-bis(5'-guanosyl)-tetraphosphate guanylylhydrolase (MNXR6659_i), EC 3.6.1.17
   2 H(+) + GMP(3-) + GTP ⇌ P(1),P(4)-bis(5'-guanosyl) tetraphosphate(4-) + H2O  (intracellular)
   Genes: HPAG1_0725 or MetaCyc_GH1F_735_MONOMER
   KEGG R01232

47. GMP:diphosphate 5-phospho-alpha-D-ribosyltransferase (MNXR55611_i), EC 2.4.2.22, 2.4.2.7, 2.4.2.8
   guanine + 5-phosphoribosyl diphosphate ⇌ diphosphate(3-) + GMP(3-)  (intracellular)
   Genes: HPAG1_0719 or HPAG1_0551
   KEGG R01229

48. XMP:pyrophosphate phosphoribosyltransferase (MNXR56050_i), EC 2.4.2.22, 2.4.2.8
   9H-xanthine + 5-phosphoribosyl diphosphate ⇌ diphosphate(3-) + 5'-xanthylate(2-)  (intracellular)
   Genes: HPAG1_0719 or MetaCyc_GH1F_729_MONOMER
   KEGG R02142

49. Xanthosine 5'-phosphate phosphohydrolase (MNXR3872_i), EC 3.1.3.5
   H2O + 5'-xanthylate(2-) ⇌ xanthosine + phosphate  (intracellular)
   Genes: HPAG1_0911
   KEGG R02719

50. Xanthosine:orthophosphate ribosyltransferase (MNXR4528_i), EC 2.4.2.-, 2.4.2.1
   9H-xanthine + alpha-D-ribose 1-phosphate(2-) ⇌ xanthosine + phosphate  (intracellular)
   Genes: HPAG1_1117 or MetaCyc_GH1F_1423_MONOMER or MetaCyc_GH1F_1144_MONOMER
   KEGG R02297

51. P1,P4-Bis(5'-nucleosyl)-tetraphosphate nucleotidohydrolase (MNXR59404_i), EC 3.6.1.17
   H2O + XppppX ⇌ H(+) + XTP(3-) + 5'-xanthylate(2-)  (intracellular)
   Genes: HPAG1_0725
   KEGG R02805

52. inosine:phosphate alpha-D-ribosyltransferase (MNXR4526_i), EC 2.4.2.1, 2.4.2.15, 2.4.2.44
   hypoxanthine + alpha-D-ribose 1-phosphate(2-) ⇌ inosine + phosphate  (intracellular)
   Genes: HPAG1_1117 or MetaCyc_GH1F_1144_MONOMER
   KEGG R01863

53. ATP phosphohydrolase (MNXR892_i), EC 3.6.3.6
   H2O + ATP ⇌ H(+) + ADP + phosphate  (intracellular)
   Genes: HPAG1_1080 or MetaCyc_GH1F_218_MONOMER or MetaCyc_GH1F_1473_MONOMER or MetaCyc_GH1F_375_MONOMER or MetaCyc_GH1F_1180_MONOMER
   KEGG R00086

54. ATP:ADP phosphatransferase (MNXR883_i), EC 2.4.2.12, 2.7.4.6, 3.6.4.10
   ATP + ADP ⇌ ATP + ADP  (intracellular)
   Genes: HPAG1_0192
   KEGG R00124

55. ATP:AMP phosphotransferase (MNXR479_i), EC 2.7.4.3
   AMP + ATP ⇌ 2 ADP  (intracellular)
   Genes: HPAG1_0599 or MetaCyc_GH1F_609_MONOMER
   KEGG R00127

56. ATP:IDP phosphotransferase (MNXR55766_i), EC 2.7.4.6
   H(+) + ATP + IDP ⇌ ITP(3-) + ADP  (intracellular)
   Genes: HPAG1_0192
   KEGG R00722

57. guanosine 3'-diphosphate 5'-triphosphate 5'-phosphohydrolase (MNXR55609_i), EC 3.6.1.11, 3.6.1.40
   2 H(+) + guanosine 3',5'-bis(diphosphate) + phosphate ⇌ H(+) + guanosine 3'-diphosphate 5'-triphosphate + H2O  (intracellular)
   Genes: HPAG1_0280 or MetaCyc_GH1F_289_MONOMER
   KEGG R03409

58. ATP:GTP 3'-diphosphotransferase (MNXR55610_i), EC 2.7.6.5
   H(+) + AMP + guanosine 3'-diphosphate 5'-triphosphate ⇌ ATP + GTP  (intracellular)
   Genes: MetaCyc_GH1F_771_MONOMER
   KEGG R00429

59. 2',3'-Cyclic GMP 3'-nucleotidohydrolase (MNXR37_i), EC 3.1.4.16
   H2O + 2',3'-cyclic GMP ⇌ H(+) + 3'-GMP  (intracellular)
   Genes: HPAG1_0104
   KEGG R05135

60. P1,P4-bis(5'-adenosyl)-tetraphosphate adenylohydrolase (MNXR735_i), EC 3.6.1.17, 3.6.1.61
   2 H(+) + AMP + ATP ⇌ P(1),P(4)-bis(5'-adenosyl) tetraphosphate(4-) + H2O  (intracellular)
   Genes: HPAG1_0725
   KEGG R00184

61. P1,P4-bis(5'-adenosyl)-tetraphosphate nucleotidebisphosphohydrolase (MNXR734_i), EC 3.6.1.41
   2 H(+) + 2 ADP ⇌ P(1),P(4)-bis(5'-adenosyl) tetraphosphate(4-) + H2O  (intracellular)
   Genes: MetaCyc_GH1F_1011_MONOMER
   KEGG R00125

62. 2',3'-Cyclic AMP 3'-nucleotidohydrolase (MNXR36_i), EC 3.1.4.16
   H2O + 2',3'-cyclic AMP ⇌ H(+) + 3'-AMP  (intracellular)
   Genes: HPAG1_0104
   KEGG R03537

63. ATP:dIDP phosphotransferase (MNXR55758_i), EC 2.7.4.6
   dIDP + ATP ⇌ dITP + ADP  (intracellular)
   Genes: HPAG1_0192
   KEGG R03530

64. ATP:adenosine 5'-phosphotransferase (MNXR486_i), EC 2.7.1.20, 2.7.1.74
   H(+) + AMP + ADP ⇌ adenosine + ATP  (intracellular)
   Genes: HPAG1_0911
   KEGG R00185

65. Adenosine 5'-monophosphate phosphohydrolase (MNXR3880_i), EC 3.1.3.1, 3.1.3.2, 3.1.3.31, 3.1.3.5, 3.1.3.6, 3.6.1.11, 3.6.1.5, 3.6.1.9
   adenosine + phosphate ⇌ AMP + H2O  (intracellular)
   Genes: HPAG1_0911
   KEGG R00183

66. Adenosine:phosphate alpha-D-ribosyltransferase (MNXR4522_i), EC 2.4.2.1, 2.4.2.28
   adenosine + phosphate ⇌ adenine + alpha-D-ribose 1-phosphate(2-)  (intracellular)
   Genes: HPAG1_1117 or MetaCyc_GH1F_1423_MONOMER or MetaCyc_GH1F_1144_MONOMER
   KEGG R01561

67. Adenosine ribohydrolase (MNXR56080_i), EC 3.2.2.1, 3.2.2.7, 3.2.2.8
   H2O + adenosine ⇌ adenine + beta-D-ribose  (intracellular)
   Genes: HPAG1_1117
   KEGG R01245

68. guanosine:phosphate alpha-D-ribosyltransferase (MNXR4524_i), EC 2.4.2.1, 2.4.2.15
   guanine + alpha-D-ribose 1-phosphate(2-) ⇌ guanosine + phosphate  (intracellular)
   Genes: HPAG1_1117 or MetaCyc_GH1F_1144_MONOMER
   KEGG R02147

Genes: HPAG1_0726, MetaCyc_GH1F_736_MONOMER, HPAG1_1118, HPAG1_1219, MetaCyc_GH1F_1145_MONOMER, HPAG1_0662, HPAG1_1029, HPAG1_1158, MetaCyc_GH1F_1193_MONOMER, HPAG1_1051, MetaCyc_GH1F_1077_MONOMER, HPAG1_1154, HPAG1_0761, HPAG1_1137, HPAG1_1238, HPAG1_0425, HPAG1_0476, HPAG1_0702, HPAG1_1173, HPAG1_1190, HPAG1_1445, HPAG1_1455, HPAG1_1481, HPAG1_1080, MetaCyc_GH1F_218_MONOMER, MetaCyc_GH1F_1473_MONOMER, MetaCyc_GH1F_375_MONOMER, MetaCyc_GH1F_1180_MONOMER, HPAG1_0192, MetaCyc_GH1F_199_MONOMER, MetaCyc_GH1F_672_MONOMER, MetaCyc_GH1F_1053_MONOMER, HPAG1_0599, MetaCyc_GH1F_609_MONOMER, HPAG1_0257, MetaCyc_GH1F_266_MONOMER, HPAG1_0911, HPAG1_0551, MetaCyc_GH1F_561_MONOMER, HPAG1_1117, MetaCyc_GH1F_1144_MONOMER, MetaCyc_GH1F_1423_MONOMER, HPAG1_0838, MetaCyc_GH1F_850_MONOMER, HPAG1_0815, HPAG1_1423, MetaCyc_GH1F_826_MONOMER, MetaCyc_GH1F_1461_MONOMER, HPAG1_0983, MetaCyc_GH1F_1006_MONOMER, HPAG1_0324, MetaCyc_GH1F_333_MONOMER, HPAG1_0073, HPAG1_0074, MetaCyc_GH1F_77_MONOMER, MetaCyc_GH1F_73_MONOMER, MetaCyc_GH1F_75_MONOMER, MetaCyc_GH1F_78_MONOMER, MetaCyc_GH1F_79_MONOMER, HPAG1_0760, MetaCyc_GH1F_771_MONOMER, HPAG1_0280, MetaCyc_GH1F_289_MONOMER, HPAG1_0719, MetaCyc_GH1F_729_MONOMER, HPAG1_0104, HPAG1_0725, MetaCyc_GH1F_735_MONOMER, HPAG1_0120, MetaCyc_GH1F_423_MONOMER, MetaCyc_GH1F_759_MONOMER, MetaCyc_GH1F_1118_MONOMER, MetaCyc_GH1F_314_MONOMER, MetaCyc_GH1F_360_MONOMER, MetaCyc_GH1F_410_MONOMER, MetaCyc_GH1F_469_MONOMER, MetaCyc_GH1F_1162_MONOMER, MetaCyc_GH1F_1174_MONOMER, MetaCyc_GH1F_1175_MONOMER, MetaCyc_GH1F_1277_MONOMER, MetaCyc_GH1F_1011_MONOMER